Lactobacillus curvatus strain RI-198 (Tjmoutinho/Lactobacillus): Reactions with no subsystem (part 1 of 2)
Organism: Latilactobacillus curvatus
228 reactions and 172 genes.

1. N-Acyl-L-aspartate amidohydrolase, EC 3.5.1.15
   H2O + N-Acyl-L-aspartate <=> L-Aspartate + Carboxylic acid  (cytosol)
   Genes: 28038__SBML_DOT!SBML_DOT__peg_._1457

2. aminopeptidase, EC 3.4.13.18
   H2O + gly-asp-L <=> Glycine + L-Aspartate  (cytosol)
   Genes: 28038__SBML_DOT!SBML_DOT__peg_._843

3. Gly-Phe aminopeptidase, EC 3.4.11.2
   H2O + Gly-Phe <=> Glycine + L-Phenylalanine  (cytosol)
   Genes: 28038__SBML_DOT!SBML_DOT__peg_._843

4. aminopeptidase, EC 3.4.13.18
   H2O + L-alanylglycine <=> Glycine + L-Alanine  (cytosol)
   Genes: 28038__SBML_DOT!SBML_DOT__peg_._843

5. Gly-Try aminopeptidase, EC 3.4.11.2
   H2O + Gly-Tyr <=> Glycine + L-Tyrosine  (cytosol)
   Genes: 28038__SBML_DOT!SBML_DOT__peg_._843

6. aminopeptidase, EC 3.4.13.18
   H2O + Gly-Gln <=> Glycine + L-Glutamine  (cytosol)
   Genes: 28038__SBML_DOT!SBML_DOT__peg_._843

7. Gly-Cys aminopeptidase, EC 3.4.11.2
   H2O + Gly-Cys <=> Glycine + L-Cysteine  (cytosol)
   Genes: 28038__SBML_DOT!SBML_DOT__peg_._843

8. methionyl aminopeptidase
   H2O + gly-glu-L <=> L-Glutamate + Glycine  (cytosol)
   Genes: 28038__SBML_DOT!SBML_DOT__peg_._843

9. 10-Formyltetrahydrofolate:L-glutamate ligase (ADP-forming), EC 6.3.2.12, 6.3.2.17
   ATP + L-Glutamate + 10-Formyltetrahydrofolate => ADP + Phosphate + H+ + 10-Formyl-THF-L-glutamate  (cytosol)
   Genes: 28038__SBML_DOT!SBML_DOT__peg_._1312 and 28038__SBML_DOT!SBML_DOT__peg_._1312

10. methionyl aminopeptidase
   H2O + ala-L-glu-L <=> L-Glutamate + L-Alanine  (cytosol)
   Genes: 28038__SBML_DOT!SBML_DOT__peg_._843

11. ATP:L-glutamate 1-phosphotransferase, EC 2.7.2.13
   ATP + L-Glutamate + H+ <=> ADP + L-Glutamyl 1-phosphate  (cytosol)
   Genes: 28038__SBML_DOT!SBML_DOT__peg_._965

12. GramPositiveBiomass auto biomass
   41.2914 ATP + 0.00793966 NAD + 0.00793966 NADP + 0.00793966 CoA + 0.00793966 FAD + 0.00793966 Pyridoxal phosphate + 0.00793966 S-Adenosyl-L-methionine + 0.261005 L-Glutamate + 0.00793966 Heme + 0.00793966 Mn2+ + 0.409331 Glycine + 0.00793966 Zn2+ + 0.267561 L-Alanine + 0.0424026 GTP + 0.323695 L-Lysine + 0.148326 L-Aspartate + 0.00793966 GSH + 0.00793966 Sulfate + 0.193398 L-Arginine + 0.0261242 CTP + 0.261005 L-Glutamine + 0.216753 L-Serine + 0.00793966 TPP + 0.00793966 Cu2+ + 0.113498 L-Methionine + 0.0282247 UTP + 0.00793966 Ca2+ + 0.0544956 L-Tryptophan + 0.176189 L-Phenylalanine + 41.257 H+ + 0.11104 L-Tyrosine + 0.056954 L-Cysteine + 0.00793966 Tetrahydrofolate + 0.00793966 Cl- + 0.34746 L-Leucine + 0.0155905 dATP + 0.00793966 Putrescine + 0.0819482 L-Histidine + 0.161028 L-Proline + 0.148326 L-Asparagine + 0.00793966 Co2+ + 0.307716 L-Valine + 0.186842 L-Threonine + 0.00793966 Calomide + 0.00793966 10-Formyltetrahydrofolate + 0.00793966 K+ + 0.00793966 Riboflavin + 0.0112851 dGTP + 0.00793966 Mg + 0.00793966 Spermidine + 0.270429 L-Isoleucine + 0.00793966 5-Methyltetrahydrofolate + 0.0112851 dCTP + 0.0155905 TTP + 0.00793966 Siroheme + 0.00180606 Bactoprenyl diphosphate + 0.00793966 Fe2+ + 0.00793966 fe3 + 0.00180606 tcam + 0.00793966 ACP + 0.00793966 2-Demethylmenaquinone 8 + 0.00793966 Menaquinone 8 + 0.00858713 phosphatidylethanolamine dioctadecanoyl + 0.00858713 Phosphatidylglycerol dioctadecanoyl + 0.00793966 Ubiquinone-8 + 0.00180606 Peptidoglycan polymer (n subunits) + 0.00180606 glycerol teichoic acid (n=45), linked, unsubstituted + 0.00180606 glycerol teichoic acid (n=45), linked, D-ala substituted + 0.00180606 glycerol teichoic acid (n=45), linked, glucose substituted + 0.00858713 Diisoheptadecanoylphosphatidylethanolamine + 0.00858713 Dianteisoheptadecanoylphosphatidylethanolamine + 0.00858713 Diisoheptadecanoylphosphatidylglycerol + 0.00858713 Dianteisoheptadecanoylphosphatidylglycerol + 0.00180606 Stearoyllipoteichoic acid (n=24), linked, unsubstituted + 0.00180606 Isoheptadecanoyllipoteichoic acid (n=24), linked, unsubstituted + 0.00180606 Anteisoheptadecanoyllipoteichoic acid (n=24), linked, unsubstituted + 0.00180606 Stearoyllipoteichoic acid (n=24), linked, glucose substituted + 0.00180606 Isoheptadecanoyllipoteichoic acid (n=24), linked, glucose substituted + 0.00180606 Anteisoheptadecanoyllipoteichoic acid (n=24), linked, glucose substituted + 0.00180606 Stearoyllipoteichoic acid (n=24), linked, N-acetyl-D-glucosamine + 0.00180606 Isoheptadecanoyllipoteichoic acid (n=24), linked, N-acetyl-D-glucosamine + 0.00180606 Anteisoheptadecanoyllipoteichoic acid (n=24), linked, N-acetyl-D-glucosamine + 0.00180606 Stearoyllipoteichoic acid (n=24), linked, D-alanine substituted + 0.00180606 Isoheptadecanoyllipoteichoic acid (n=24), linked, D-alanine substituted + 0.00180606 Anteisoheptadecanoyllipoteichoic acid (n=24), linked, D-alanine substituted + 0.00858713 Stearoylcardiolipin (B. subtilis) + 0.00858713 Isoheptadecanoylcardiolipin (B. subtilis) + 0.00858713 Anteisoheptadecanoylcardiolipin (B. subtilis) + Protein biosynthesis + DNA replication + RNA transcription => 45.354 H2O + 41.257 ADP + 41.2491 Phosphate + 0.184897 PPi + 0.00793966 Dimethylbenzimidazole + 0.00793966 Cobinamide + Biomass + 0.00793966 apo-ACP + 0.00722423 Peptidoglycan polymer (n-1 subunits)  (cytosol)

13. Peptidoglycan subunit synthesis
   Undecaprenyl-diphospho-N-acetylmuramoyl--N-acetylglucosamine-L-ala-D-glu-meso-2-6-diaminopimeloyl-D-ala-D-ala + Peptidoglycan polymer (n-1 subunits) <=> Bactoprenyl diphosphate + Peptidoglycan polymer (n subunits)  (cytosol)
   Genes: 28038__SBML_DOT!SBML_DOT__peg_._1534 or 28038__SBML_DOT!SBML_DOT__peg_._864 or 28038__SBML_DOT!SBML_DOT__peg_._982

14. Teichoic acid (glucose substituted) export, EC 3.6.3.40
   Prenol-45n teichoic acid-glucose substituted + Peptidoglycan polymer (n-1 subunits) => H+ + Undecaprenylphosphate + glycerol teichoic acid (n=45), linked, glucose substituted  (cytosol)

15. Teichoic acid (unsubstituted) export, EC 3.6.3.40
   Prenol-45n teichoic acid + Peptidoglycan polymer (n-1 subunits) => H+ + Undecaprenylphosphate + glycerol teichoic acid (n=45), linked, unsubstituted  (cytosol)

16. Teichoic acid (D-alanine substituted) export, EC 3.6.3.40
   Prenol-45n teichoic acid-alanine substituted + Peptidoglycan polymer (n-1 subunits) => H+ + Undecaprenylphosphate + glycerol teichoic acid (n=45), linked, D-ala substituted  (cytosol)

17. methionyl aminopeptidase
   H2O + ala-L-Thr-L <=> L-Alanine + L-Threonine  (cytosol)
   Genes: 28038__SBML_DOT!SBML_DOT__peg_._843

18. aminopeptidase, EC 3.4.13.18
   H2O + Ala-Gln <=> L-Alanine + L-Glutamine  (cytosol)
   Genes: 28038__SBML_DOT!SBML_DOT__peg_._843

19. aminopeptidase, EC 3.4.13.18
   H2O + ala-L-asp-L <=> L-Alanine + L-Aspartate  (cytosol)
   Genes: 28038__SBML_DOT!SBML_DOT__peg_._843

20. aminopeptidase, EC 3.4.13.18
   H2O + Ala-His <=> L-Alanine + L-Histidine  (cytosol)
   Genes: 28038__SBML_DOT!SBML_DOT__peg_._843

21. methionyl aminopeptidase
   H2O + H+ + met-L-ala-L <=> L-Alanine + L-Methionine  (cytosol)
   Genes: 28038__SBML_DOT!SBML_DOT__peg_._843

22. aminopeptidase, EC 3.4.13.18
   H2O + Gly-Met <=> Glycine + L-Methionine  (cytosol)
   Genes: 28038__SBML_DOT!SBML_DOT__peg_._843

23. Gly-Leu aminopeptidase, EC 3.4.11.2
   H2O + Gly-Leu <=> Glycine + L-Leucine  (cytosol)
   Genes: 28038__SBML_DOT!SBML_DOT__peg_._843

24. Glycodeoxycholate amidohydrolase, EC 3.5.1.24
   H2O + Glycodeoxycholate <=> Glycine + Deoxycholate  (cytosol)
   Genes: 28038__SBML_DOT!SBML_DOT__peg_._1726

25. methionyl aminopeptidase
   H2O + gly-asn-L <=> Glycine + L-Asparagine  (cytosol)
   Genes: 28038__SBML_DOT!SBML_DOT__peg_._843

26. Taurodeoxycholate amidohydrolase, EC 3.5.1.24
   H2O + Taurodeoxycholate <=> Taurine + Deoxycholate  (cytosol)
   Genes: 28038__SBML_DOT!SBML_DOT__peg_._1726

27. thiazole phosphate synthesis
   ATP + L-Tyrosine + L-Cysteine + 1-deoxy-D-xylulose5-phosphate => H2O + CO2 + PPi + AMP + L-Alanine + 2 H+ + 4-Methyl-5--2-phosphoethyl-thiazole + 4-Hydroxy-benzylalcohol  (cytosol)
   Genes: 28038__SBML_DOT!SBML_DOT__peg_._655

28. O-Acylcarnitine acylhydrolase, EC 3.1.1.28
   H2O + O-Acylcarnitine <=> Carboxylic acid + H+ + Carnitine  (cytosol)
   Genes: 28038__SBML_DOT!SBML_DOT__peg_._1703

29. Acyl-CoA hydrolase, EC 3.1.2.18, 3.1.2.19, 3.1.2.20
   H2O + Acyl-CoA <=> CoA + Carboxylic acid + 2 H+  (cytosol)
   Genes: 28038__SBML_DOT!SBML_DOT__peg_._1

30. DNA replication
   => DNA replication  (cytosol)
   Genes: 28038__SBML_DOT!SBML_DOT__peg_._100 and 28038__SBML_DOT!SBML_DOT__peg_._120 and 28038__SBML_DOT!SBML_DOT__peg_._1227 and 28038__SBML_DOT!SBML_DOT__peg_._1233 and 28038__SBML_DOT!SBML_DOT__peg_._144 and 28038__SBML_DOT!SBML_DOT__peg_._457 and 28038__SBML_DOT!SBML_DOT__peg_._458 and 28038__SBML_DOT!SBML_DOT__peg_._470 and 28038__SBML_DOT!SBML_DOT__peg_._490 and 28038__SBML_DOT!SBML_DOT__peg_._500 and 28038__SBML_DOT!SBML_DOT__peg_._501 and 28038__SBML_DOT!SBML_DOT__peg_._509 and 28038__SBML_DOT!SBML_DOT__peg_._550 and 28038__SBML_DOT!SBML_DOT__peg_._551 and 28038__SBML_DOT!SBML_DOT__peg_._554 and 28038__SBML_DOT!SBML_DOT__peg_._555 and 28038__SBML_DOT!SBML_DOT__peg_._558 and 28038__SBML_DOT!SBML_DOT__peg_._695 and 28038__SBML_DOT!SBML_DOT__peg_._804

31. ATP:D-ribose-5-phosphate 1-phosphotransferase, EC 2.7.1.18
   ATP + H+ + ribose-5-phosphate <=> ADP + Ribose 1,5-bisphosphate  (cytosol)
   Genes: 28038__SBML_DOT!SBML_DOT__peg_._1124

32. isohexadecanoyl-phosphatidate cytidylyltransferase, EC 2.7.7.41
   CTP + 1,2-diisohexadecanoyl-sn-glycerol 3-phosphate <=> PPi + H+ + CDP-1,2-diisohexadecanoylglycerol  (cytosol)
   Genes: 28038__SBML_DOT!SBML_DOT__peg_._285

33. isohexadecanoyl-CDPdiacylglycerol:sn-glycerol-3-phosphate 3-phosphatidyltransferase, EC 2.7.8.5
   Glycerol-3-phosphate + CDP-1,2-diisohexadecanoylglycerol <=> CMP + Diisohexadecanoylphosphatidylglycerophosphate  (cytosol)
   Genes: 28038__SBML_DOT!SBML_DOT__peg_._1367

34. rxn03463, EC 2.4.99.8
   CMP-N-acetylneuraminate + GT1a <=> CMP + H+ + GQ1  (cytosol)
   Genes: 28038__SBML_DOT!SBML_DOT__peg_._91

35. Acylneuraminyl hydrolase, EC 3.2.1.18
   Neu5Ac + GT1b <=> H2O + GQ1  (cytosol)
   Genes: 28038__SBML_DOT!SBML_DOT__peg_._1578 or 28038__SBML_DOT!SBML_DOT__peg_._518

36. ATP:nucleoside-phosphate phosphotransferase, EC 2.7.4.4
   ATP + Nucleoside phosphate <=> ADP + NDP  (cytosol)
   Genes: 28038__SBML_DOT!SBML_DOT__peg_._97

37. myristoyl-lipoteichoic acid synthesis (n=24), unlinked, D-alanine substituted
   24 ATP + 24 D-Alanine + Myristoyllipoteichoic acid (n=24), linked, unsubstituted => 24 PPi + 24 AMP + 50 H+ + Myristoyllipoteichoic acid (n=24), linked, D-alanine substituted  (cytosol)
   Genes: 28038__SBML_DOT!SBML_DOT__peg_._1008

38. CDP-diacylglycerol synthetase (n-C14:1), EC 2.7.7.41
   CTP + 1,2-ditetradec-7-enoyl-sn-glycerol 3-phosphate <=> PPi + H+ + CDP-1,2-ditetradec-7-enoylglycerol  (cytosol)
   Genes: 28038__SBML_DOT!SBML_DOT__peg_._285

39. Phosphatidylglycerol synthase (n-C14:1), EC 2.7.8.5
   Glycerol-3-phosphate + CDP-1,2-ditetradec-7-enoylglycerol <=> CMP + Phosphatidylglycerophosphate ditetradec-7-enoyl  (cytosol)
   Genes: 28038__SBML_DOT!SBML_DOT__peg_._1367

40. Glycerophosphodiester phosphodiesterase (Glycerophosphoglycerol), EC 3.1.4.46
   H2O + Glycerophosphoglycerol <=> H+ + Glycerol-3-phosphate + Glycerol  (cytosol)
   Genes: 28038__SBML_DOT!SBML_DOT__peg_._1090 or 28038__SBML_DOT!SBML_DOT__peg_._1487 or 28038__SBML_DOT!SBML_DOT__peg_._1824

41. isopentadecanoyl-CDPdiacylglycerol:sn-glycerol-3-phosphate 3-phosphatidyltransferase, EC 2.7.8.5
   Glycerol-3-phosphate + CDP-1,2-diisopentadecanoylglycerol <=> CMP + Diisopentadecanoylphosphatidylglycerophosphate  (cytosol)
   Genes: 28038__SBML_DOT!SBML_DOT__peg_._1367

42. anteisopentadecanoyl-CDPdiacylglycerol:sn-glycerol-3-phosphate 3-phosphatidyltransferase, EC 2.7.8.5
   Glycerol-3-phosphate + CDP-1,2-dianteisopentadecanoylglycerol <=> CMP + Dianteisopentadecanoylphosphatidylglycerophosphate  (cytosol)
   Genes: 28038__SBML_DOT!SBML_DOT__peg_._1367

43. Phosphatidylglycerol synthase (n-C16:0), EC 2.7.8.5
   Glycerol-3-phosphate + CDP-1,2-dihexadecanoylglycerol <=> CMP + Phosphatidylglycerophosphate dihexadecanoyl  (cytosol)
   Genes: 28038__SBML_DOT!SBML_DOT__peg_._1367

44. Phosphatidylglycerol synthase (n-C18:1), EC 2.7.8.5
   Glycerol-3-phosphate + CDP-1,2-dioctadec-11-enoylglycerol <=> CMP + Phosphatidylglycerophosphate dioctadec-11-enoyl  (cytosol)
   Genes: 28038__SBML_DOT!SBML_DOT__peg_._1367

45. glycerol-3-phosphate dehydrogenase (menaquinone-8), EC 1.1.99.5
   Glycerol-3-phosphate + Menaquinone 8 => Glycerone-phosphate + Menaquinol 8  (cytosol)
   Genes: 28038__SBML_DOT!SBML_DOT__peg_._64

46. Phosphatidylglycerol synthase (n-C18:0), EC 2.7.8.5
   Glycerol-3-phosphate + CDP-1,2-dioctadecanoylglycerol <=> CMP + Phosphatidylglycerophosphate dioctadecanoyl  (cytosol)
   Genes: 28038__SBML_DOT!SBML_DOT__peg_._1367

47. anteisoheptadecanoyl-CDPdiacylglycerol:sn-glycerol-3-phosphate 3-phosphatidyltransferase, EC 2.7.8.5
   Glycerol-3-phosphate + CDP-1,2-dianteisoheptadecanoylglycerol <=> CMP + Dianteisoheptadecanoylphosphatidylglycerophosphate  (cytosol)
   Genes: 28038__SBML_DOT!SBML_DOT__peg_._1367

48. anteisoheptadecanoyl-Phosphatidylglycerophosphate phosphohydrolase, EC 3.1.3.27
   H2O + Dianteisoheptadecanoylphosphatidylglycerophosphate => Phosphate + H+ + Dianteisoheptadecanoylphosphatidylglycerol  (cytosol)

49. anteisoheptadecanoyl-cardiolipin synthase
   2 Dianteisoheptadecanoylphosphatidylglycerol => Glycerol + Anteisoheptadecanoylcardiolipin (B. subtilis)  (cytosol)

50. Phosphatidylglycerol synthase (n-C14:0), EC 2.7.8.5
   Glycerol-3-phosphate + CDP-1,2-ditetradecanoylglycerol <=> CMP + Phosphatidylglycerophosphate ditetradecanoyl  (cytosol)
   Genes: 28038__SBML_DOT!SBML_DOT__peg_._1367

51. isoheptadecanoyl-CDPdiacylglycerol:sn-glycerol-3-phosphate 3-phosphatidyltransferase, EC 2.7.8.5
   Glycerol-3-phosphate + CDP-1,2-diisoheptadecanoylglycerol <=> CMP + Diisoheptadecanoylphosphatidylglycerophosphate  (cytosol)
   Genes: 28038__SBML_DOT!SBML_DOT__peg_._1367

52. isoheptadecanoyl-Phosphatidylglycerophosphate phosphohydrolase, EC 3.1.3.27
   H2O + Diisoheptadecanoylphosphatidylglycerophosphate => Phosphate + H+ + Diisoheptadecanoylphosphatidylglycerol  (cytosol)

53. isoheptadecanoyl-cardiolipin synthase
   2 Diisoheptadecanoylphosphatidylglycerol => Glycerol + Isoheptadecanoylcardiolipin (B. subtilis)  (cytosol)

54. isotetradecanoyl-CDPdiacylglycerol:sn-glycerol-3-phosphate 3-phosphatidyltransferase, EC 2.7.8.5
   Glycerol-3-phosphate + CDP-1,2-diisotetradecanoylglycerol <=> CMP + Diisotetradecanoylphosphatidylglycerophosphate  (cytosol)
   Genes: 28038__SBML_DOT!SBML_DOT__peg_._1367

55. Phosphatidylglycerol synthase (n-C12:0), EC 2.7.8.5
   Glycerol-3-phosphate + CDP-1,2-didodecanoylglycerol <=> CMP + Phosphatidylglycerophosphate didodecanoyl  (cytosol)
   Genes: 28038__SBML_DOT!SBML_DOT__peg_._1367

56. Phosphatidylglycerol synthase (n-C16:1), EC 2.7.8.5
   Glycerol-3-phosphate + CDP-1,2-dihexadec-9-enoylglycerol <=> CMP + Phosphatidylglycerophosphate dihexadec-9-enoyl  (cytosol)
   Genes: 28038__SBML_DOT!SBML_DOT__peg_._1367

57. anteisoheptadecanoyl-glycerol-3-phosphate O-acyltransferase, EC 2.3.1.15
   Glycerol-3-phosphate + fa12coa => CoA + 1-anteisoheptadecanoyl-sn-glycerol 3-phosphate  (cytosol)

58. anteisoheptadecanoyl-1-acylglycerol-3-phosphate O-acyltransferase, EC 2.3.1.51
   fa12coa + 1-anteisoheptadecanoyl-sn-glycerol 3-phosphate => CoA + H+ + 1,2-dianteisoheptadecanoyl-sn-glycerol 3-phosphate  (cytosol)

59. anteisoheptadecanoyl-phosphatidate cytidylyltransferase, EC 2.7.7.41
   CTP + 1,2-dianteisoheptadecanoyl-sn-glycerol 3-phosphate <=> PPi + H+ + CDP-1,2-dianteisoheptadecanoylglycerol  (cytosol)
   Genes: 28038__SBML_DOT!SBML_DOT__peg_._285

60. anteisoheptadecanoyl-CDPdiacylglycerol-serine O-phosphatidyltransferase, EC 2.7.8.8
   L-Serine + CDP-1,2-dianteisoheptadecanoylglycerol => CMP + 2 H+ + Dianteisoheptadecanoylphosphatidylserine  (cytosol)

61. anteisoheptadecanoyl-phosphatidylserine decarboxylase, EC 4.1.1.65
   2 H+ + Dianteisoheptadecanoylphosphatidylserine => CO2 + Dianteisoheptadecanoylphosphatidylethanolamine  (cytosol)

62. anteisoheptadecanoyl-phosphatidic acid phosphatase, EC 3.1.3.4
   H2O + 1,2-dianteisoheptadecanoyl-sn-glycerol 3-phosphate => Phosphate + H+ + 1,2-Dianteisoheptadecanoyl-sn-glycerol  (cytosol)

63. anteisoheptadecanoyl-UDP-glucosyltransferase (monoglucosyl)
   UDP-glucose + 1,2-Dianteisoheptadecanoyl-sn-glycerol => UDP + Monoglucosyl-1,2 dianteisoheptadecanoylglycerol  (cytosol)

64. anteisoheptadecanoyl-UDP-glucosyltransferase (diglucosyl)
   UDP-glucose + Monoglucosyl-1,2 dianteisoheptadecanoylglycerol => UDP + Diglucosyl-1,2 dianteisoheptadecanoylglycerol  (cytosol)

65. anteisoheptadecanoyl-lipoteichoic acid synthesis (n=24), linked, unsubstituted, EC 2.7.8.12
   24 CDPglycerol + Diglucosyl-1,2 dianteisoheptadecanoylglycerol => 24 CMP + 24 H+ + Anteisoheptadecanoyllipoteichoic acid (n=24), linked, unsubstituted  (cytosol)

66. anteisoheptadecanoyl-lipoteichoic acid synthesis (n=24), unlinked, D-alanine substituted
   24 ATP + 24 D-Alanine + Anteisoheptadecanoyllipoteichoic acid (n=24), linked, unsubstituted => 24 PPi + 24 AMP + 48 H+ + Anteisoheptadecanoyllipoteichoic acid (n=24), linked, D-alanine substituted  (cytosol)
   Genes: 28038__SBML_DOT!SBML_DOT__peg_._1008

67. anteisoheptadecanoyl-lipoteichoic acid synthesis (n=24), linked, glucose substituted, EC 2.4.1.52
   24 UDP-glucose + Anteisoheptadecanoyllipoteichoic acid (n=24), linked, unsubstituted => 24 UDP + Anteisoheptadecanoyllipoteichoic acid (n=24), linked, glucose substituted  (cytosol)

68. anteisoheptadecanoyl-lipoteichoic acid synthesis (n=24), linked, N-acetylglucosamine substituted, EC 2.7.8.-
   24 UDP-N-acetylglucosamine + Anteisoheptadecanoyllipoteichoic acid (n=24), linked, unsubstituted => 24 UDP + Anteisoheptadecanoyllipoteichoic acid (n=24), linked, N-acetyl-D-glucosamine  (cytosol)

69. Lysophospholipase L2 (2-acylglycerophosphotidate, n-C18:0), EC 3.1.1.5
   2 H+ + Glycerol-3-phosphate + ocdca => H2O + 2-octadecanoyl-sn-glycerol 3-phosphate  (cytosol)

70. Phospholipase A1 (phosphatidate, n-C18:0) (periplasm), EC 3.1.1.32
   H+ + ocdca + 2-octadecanoyl-sn-glycerol 3-phosphate => H2O + 1,2-dioctadecanoyl-sn-glycerol 3-phosphate  (cytosol)

71. CDP-diacylglycerol synthetase (n-C18:0), EC 2.7.7.41
   CTP + 1,2-dioctadecanoyl-sn-glycerol 3-phosphate <=> PPi + H+ + CDP-1,2-dioctadecanoylglycerol  (cytosol)
   Genes: 28038__SBML_DOT!SBML_DOT__peg_._285

72. Phosphatidate phosphatase (n-C18:0), EC 3.1.3.4
   H2O + 1,2-dioctadecanoyl-sn-glycerol 3-phosphate => Phosphate + H+ + 1,2-Diacyl-sn-glycerol dioctadecanoyl  (cytosol)

73. stearoyl-UDP-glucosyltransferase (monoglucosyl)
   UDP-glucose + 1,2-Diacyl-sn-glycerol dioctadecanoyl => UDP + Monoglucosyl-1,2 distearoylglycerol  (cytosol)

74. stearoyl-UDP-glucosyltransferase (diglucosyl)
   UDP-glucose + Monoglucosyl-1,2 distearoylglycerol => UDP + Diglucosyl-1,2 distearoylglycerol  (cytosol)

75. stearoyl-lipoteichoic acid synthesis (n=24), linked, unsubstituted, EC 2.7.8.12
   24 CDPglycerol + Diglucosyl-1,2 distearoylglycerol => 24 CMP + 24 H+ + Stearoyllipoteichoic acid (n=24), linked, unsubstituted  (cytosol)

76. stearoyl-lipoteichoic acid synthesis (n=24), unlinked, D-alanine substituted
   24 ATP + 24 D-Alanine + Stearoyllipoteichoic acid (n=24), linked, unsubstituted => 24 PPi + 24 AMP + 48 H+ + Stearoyllipoteichoic acid (n=24), linked, D-alanine substituted  (cytosol)
   Genes: 28038__SBML_DOT!SBML_DOT__peg_._1008

77. stearoyl-lipoteichoic acid synthesis (n=24), linked, N-acetylglucosamine substituted, EC 2.7.8.-
   24 UDP-N-acetylglucosamine + Stearoyllipoteichoic acid (n=24), linked, unsubstituted => 24 UDP + Stearoyllipoteichoic acid (n=24), linked, N-acetyl-D-glucosamine  (cytosol)

78. stearoyl-lipoteichoic acid synthesis (n=24), linked, glucose substituted, EC 2.4.1.52
   24 UDP-glucose + Stearoyllipoteichoic acid (n=24), linked, unsubstituted => 24 UDP + Stearoyllipoteichoic acid (n=24), linked, glucose substituted  (cytosol)

79. isoheptadecanoyl-glycerol-3-phosphate O-acyltransferase, EC 2.3.1.15
   Glycerol-3-phosphate + fa11coa => CoA + 1-isoheptadecanoyl-sn-glycerol 3-phosphate  (cytosol)

80. isoheptadecanoyl-1-acylglycerol-3-phosphate O-acyltransferase, EC 2.3.1.51
   fa11coa + 1-isoheptadecanoyl-sn-glycerol 3-phosphate => CoA + H+ + 1,2-diisoheptadecanoyl-sn-glycerol 3-phosphate  (cytosol)

81. isoheptadecanoyl-phosphatidate cytidylyltransferase, EC 2.7.7.41
   CTP + 1,2-diisoheptadecanoyl-sn-glycerol 3-phosphate <=> PPi + H+ + CDP-1,2-diisoheptadecanoylglycerol  (cytosol)
   Genes: 28038__SBML_DOT!SBML_DOT__peg_._285

82. isoheptadecanoyl-CDPdiacylglycerol-serine O-phosphatidyltransferase, EC 2.7.8.8
   L-Serine + CDP-1,2-diisoheptadecanoylglycerol => CMP + 2 H+ + Diisoheptadecanoylphosphatidylserine  (cytosol)

83. isoheptadecanoyl-phosphatidylserine decarboxylase, EC 4.1.1.65
   2 H+ + Diisoheptadecanoylphosphatidylserine => CO2 + Diisoheptadecanoylphosphatidylethanolamine  (cytosol)

84. isoheptadecanoyl-phosphatidic acid phosphatase, EC 3.1.3.4
   H2O + 1,2-diisoheptadecanoyl-sn-glycerol 3-phosphate => Phosphate + H+ + 1,2-Diisoheptadecanoyl-sn-glycerol  (cytosol)

85. isoheptadecanoyl-UDP-glucosyltransferase (monoglucosyl)
   UDP-glucose + 1,2-Diisoheptadecanoyl-sn-glycerol => UDP + Monoglucosyl-1,2 diisoheptadecanoylglycerol  (cytosol)

86. isoheptadecanoyl-UDP-glucosyltransferase (diglucosyl)
   UDP-glucose + Monoglucosyl-1,2 diisoheptadecanoylglycerol => UDP + Diglucosyl-1,2 diisoheptadecanoylglycerol  (cytosol)

87. isoheptadecanoyl-lipoteichoic acid synthesis (n=24), linked, unsubstituted, EC 2.7.8.12
   24 CDPglycerol + Diglucosyl-1,2 diisoheptadecanoylglycerol => 24 CMP + 24 H+ + Isoheptadecanoyllipoteichoic acid (n=24), linked, unsubstituted  (cytosol)

88. isoheptadecanoyl-lipoteichoic acid synthesis (n=24), unlinked, D-alanine substituted
   24 ATP + 24 D-Alanine + Isoheptadecanoyllipoteichoic acid (n=24), linked, unsubstituted => 24 PPi + 24 AMP + 48 H+ + Isoheptadecanoyllipoteichoic acid (n=24), linked, D-alanine substituted  (cytosol)
   Genes: 28038__SBML_DOT!SBML_DOT__peg_._1008

89. isoheptadecanoyl-lipoteichoic acid synthesis (n=24), linked, glucose substituted, EC 2.4.1.52
   24 UDP-glucose + Isoheptadecanoyllipoteichoic acid (n=24), linked, unsubstituted => 24 UDP + Isoheptadecanoyllipoteichoic acid (n=24), linked, glucose substituted  (cytosol)

90. isoheptadecanoyl-lipoteichoic acid synthesis (n=24), linked, N-acetylglucosamine substituted, EC 2.7.8.-
   24 UDP-N-acetylglucosamine + Isoheptadecanoyllipoteichoic acid (n=24), linked, unsubstituted => 24 UDP + Isoheptadecanoyllipoteichoic acid (n=24), linked, N-acetyl-D-glucosamine  (cytosol)

91. quinone reductase, EC 1.6.5.2, 1.6.5.3
   NADH + H+ + 2-Demethylmenaquinone 8 => NAD + 2-Demethylmenaquinol 8  (cytosol)
   Genes: 28038__SBML_DOT!SBML_DOT__peg_._1838 or 28038__SBML_DOT!SBML_DOT__peg_._771

92. ATP:sedoheptulose 1-phosphotransferase, EC 2.7.1.3
   ATP + Volemulose <=> ADP + Sedoheptulose 1-phosphate  (cytosol)
   Genes: 28038__SBML_DOT!SBML_DOT__peg_._1745

93. reduced-riboflavin:NAD+ oxidoreductase, EC 1.5.1.30, 1.5.1.41
   NADH + 2 H+ + Riboflavin <=> NAD + Reduced riboflavin  (cytosol)
   Genes: 28038__SBML_DOT!SBML_DOT__peg_._88

94. NAD kinase (dTTP), EC 2.7.1.23
   NAD + TTP <=> NADP + H+ + dTDP  (cytosol)
   Genes: 28038__SBML_DOT!SBML_DOT__peg_._377

95. methionyl aminopeptidase
   H2O + gly-pro-L => Glycine + L-Proline  (cytosol)
   Genes: 28038__SBML_DOT!SBML_DOT__peg_._843

96. isotetradecanoyl-phosphatidate cytidylyltransferase, EC 2.7.7.41
   CTP + 1,2-diisotetradecanoyl-sn-glycerol 3-phosphate <=> PPi + H+ + CDP-1,2-diisotetradecanoylglycerol  (cytosol)
   Genes: 28038__SBML_DOT!SBML_DOT__peg_._285

97. lactate oxidation, EC 1.1.2.3
   L-Lactate + Ubiquinone-8 => Pyruvate + Ubiquinol-8  (cytosol)
   Genes: 28038__SBML_DOT!SBML_DOT__peg_._949

98. 2-Acetolactate pyruvate-lyase (carboxylating), EC 2.2.1.6
   TPP + ALCTT <=> Pyruvate + 2-Hydroxyethyl-ThPP  (cytosol)
   Genes: 28038__SBML_DOT!SBML_DOT__peg_._464

99. Biuret amidohydrolase, EC 3.5.1.84
   H2O + H+ + Biuret <=> CO2 + NH3 + Urea  (cytosol)
   Genes: 28038__SBML_DOT!SBML_DOT__peg_._1287 or 28038__SBML_DOT!SBML_DOT__peg_._676

100. isopentadecanoyl-lipoteichoic acid synthesis (n=24), unlinked, D-alanine substituted
   24 ATP + 24 D-Alanine + Isopentadecanoyllipoteichoic acid (n=24), linked, unsubstituted => 24 PPi + 24 AMP + 48 H+ + Isopentadecanoyllipoteichoic acid (n=24), linked, D-alanine substituted  (cytosol)
   Genes: 28038__SBML_DOT!SBML_DOT__peg_._1008

101. Undecaprenyl-diphospho-N-acetylmuramoyl-(N-acetylglucosamine)-, EC 6.3.1.2
   ATP + NH3 + Undecaprenyl-diphospho-N-acetylmuramoyl-(N-acetylglucosamine)-L-alanyl-D-glutamyl-L-lysyl-D-alanyl-D-alanine => ADP + Phosphate + H+ + Undecaprenyl-diphospho-N-acetylmuramoyl-(N-acetylglucosamine)-L-alanyl-D-glutaminyl-L-lysyl-D-alanyl-D-alanine  (cytosol)
   Genes: 28038__SBML_DOT!SBML_DOT__peg_._220

102. guanylate kinase (GMP:dATP)
   H+ + dATP + GMP <=> GDP + dADP  (cytosol)
   Genes: 28038__SBML_DOT!SBML_DOT__peg_._97

103. rxn03282, EC 1.1.1.1
   NAD + 5beta-Cholestane-3alpha,7alpha,26-triol <=> NADH + H+ + 3alpha,7alpha-Dihydroxy-5beta-cholestan-26-al  (cytosol)
   Genes: 28038__SBML_DOT!SBML_DOT__peg_._1092 or 28038__SBML_DOT!SBML_DOT__peg_._1671 or 28038__SBML_DOT!SBML_DOT__peg_._858

104. RNA transcription
   => RNA transcription  (cytosol)
   Genes: 28038__SBML_DOT!SBML_DOT__peg_._119 and 28038__SBML_DOT!SBML_DOT__peg_._1351 and 28038__SBML_DOT!SBML_DOT__peg_._1352 and 28038__SBML_DOT!SBML_DOT__peg_._1431 and 28038__SBML_DOT!SBML_DOT__peg_._1463 and 28038__SBML_DOT!SBML_DOT__peg_._1464 and 28038__SBML_DOT!SBML_DOT__peg_._298 and 28038__SBML_DOT!SBML_DOT__peg_._548 and 28038__SBML_DOT!SBML_DOT__peg_._890

105. CDP-diacylglycerol synthetase (n-C12:0), EC 2.7.7.41
   CTP + 1,2-didodecanoyl-sn-glycerol 3-phosphate <=> PPi + H+ + CDP-1,2-didodecanoylglycerol  (cytosol)
   Genes: 28038__SBML_DOT!SBML_DOT__peg_._285

106. alpha-D-Hexose 1-phosphate 1,6-phosphomutase, EC 5.4.2.2
   alpha-D-Hexose 1-phosphate <=> alpha-D-Hexose 6-phosphate  (cytosol)
   Genes: 28038__SBML_DOT!SBML_DOT__peg_._1777

107. isotetradecanoyl-lipoteichoic acid synthesis (n=24), unlinked, D-alanine substituted
   24 ATP + 24 D-Alanine + Isotetradecanoyllipoteichoic acid (n=24), linked, unsubstituted => 24 PPi + 24 AMP + 48 H+ + Isotetradecanoyllipoteichoic acid (n=24), linked, D-alanine substituted  (cytosol)
   Genes: 28038__SBML_DOT!SBML_DOT__peg_._1008

108. aminopeptidase, EC 3.4.13.18
   H2O + Ala-Leu => L-Alanine + L-Leucine  (cytosol)
   Genes: 28038__SBML_DOT!SBML_DOT__peg_._843